# Glycerophospholipid metabolism - Corynebacterium diphtheriae PW8
KEGG pathway cdw00564
Organism: Corynebacterium diphtheriae PW8 (Prokaryotes > Bacteria > Actinomycetota > Corynebacterium)
Genes are placed on KEGG's reference pathway by orthology. The organism may not use every step.
Class: Metabolism > Lipid metabolism

[Reactions]
* Phosphatidate => CDP-diacylglycerol. CTP + Phosphatidate <=> Diphosphate + CDP-diacylglycerol (R01799, EC 2.7.7.41). Catalysed by phosphatidate cytidylyltransferase: cdsA (CDPW8_1494).
* sn-Glycero-3-phosphocholine => sn-Glycerol 3-phosphate + Choline. sn-Glycero-3-phosphocholine + H2O <=> Choline + sn-Glycerol 3-phosphate (R01030, EC 3.1.4.46). Catalysed by glycerophosphoryl diester phosphodiesterase: glpQ (CDPW8_2219).
* sn-Glycerol 3-phosphate <=> Glycerone phosphate. sn-Glycerol 3-phosphate + NAD+ <=> Glycerone phosphate + NADH + H+ (R00842, EC 1.1.1.94). Catalysed by glycerol-3-phosphate dehydrogenase (NAD(P)+): gpsA (CDPW8_1108).
* 1-Acyl-sn-glycerol 3-phosphate => Phosphatidate. Phosphatidate + CoA <=> 1-Acyl-sn-glycerol 3-phosphate + Acyl-CoA (R02241, EC 2.3.1.51). Catalysed by 1-acyl-sn-glycerol-3-phosphate acyltransferase: plsC (CDPW8_1608).
* sn-Glycerol 3-phosphate <=> Glycerone phosphate. sn-Glycerol 3-phosphate + NADP+ <=> Glycerone phosphate + NADPH + H+ (R00844, EC 1.1.1.94). Catalysed by glycerol-3-phosphate dehydrogenase (NAD(P)+): gpsA.
* sn-Glycerol 3-phosphate <=> Glycerone phosphate. sn-Glycerol 3-phosphate + FAD <=> Glycerone phosphate + FADH2 (R00848, EC 1.1.5.3). Catalysed by glycerol-3-phosphate dehydrogenase: glpD (CDPW8_2202).
* sn-Glycero-3-phosphoethanolamine => Ethanolamine + sn-Glycerol 3-phosphate. sn-Glycero-3-phosphoethanolamine + H2O <=> Ethanolamine + sn-Glycerol 3-phosphate (R01470, EC 3.1.4.46). Catalysed by glycerophosphoryl diester phosphodiesterase: glpQ.
* CDP-diacylglycerol => Phosphatidylglycerophosphate. CDP-diacylglycerol + sn-Glycerol 3-phosphate <=> CMP + Phosphatidylglycerophosphate (R01801, EC 2.7.8.5). Catalysed by CDP-diacylglycerol---glycerol-3-phosphate 3-phosphatidyltransferase: pgsA2 (CDPW8_1449).
* Phosphatidylglycerol => Cardiolipin. 2 Phosphatidylglycerol <=> Cardiolipin + Glycerol (R07390, EC 2.7.8.-). Catalysed by cardiolipin synthase A/B: cls (CDPW8_2016).
